Reactions with no subsystem in an organism or community that the file does not name
Subsystem of P3_A9 (Mvgnu/glyclact), a genome-scale metabolic model of an organism or community that the file does not name. It holds 25 reactions and 22 genes.

1. Aryl alcohol dehydrogenase
   NADH + Phenylacetaldehyde ⇌ NAD+ + Phenylethyl alcohol  (cytosol)

2. Phosphoadenylyl selenate reductase  thioredoxin
   3'-Phosphoadenylylselenate + Reduced thioredoxin → 2 H+ + Adenosine 3',5'-bisphosphate + Selenite + Oxidized thioredoxin  (cytosol)
   Genes: IEIDKBMP_00091 or IEIDKBMP_02528

3. AMP deaminase
   AMP + H2O → IMP + Ammonia  (cytosol)
   Genes: IEIDKBMP_03254

4. L-asparaginase
   L-Asparagine + H2O → L-Aspartate + H+ + Ammonia  (cytosol)
   Genes: IEIDKBMP_04972

5. Biomass reaction
   0.000223 10-Formyltetrahydrofolate + 0.513689 L-Alanine + 0.000223 S-Adenosyl-L-methionine + 0.295792 L-Arginine + 0.241055 L-Asparagine + 0.241055 L-Aspartate + 54.1248 ATP + 0.005205 Calcium + 0.005205 Chloride + 0.000576 CoA + 0.0001 Co2+ + 0.133508 CTP + 0.000709 Copper + 0.09158 L-Cysteine + 0.026166 DATP + 0.027017 DCTP + 0.027017 DGTP + 0.026166 DTTP + 0.000223 FAD + 0.006715 Fe2+ + 0.007808 Iron (Fe3+) + 0.26316 L-Glutamine + 0.26316 L-Glutamate + 0.612638 Glycine + 0.215096 GTP + 48.6015 H2O + 0.094738 L-Histidine + 0.290529 L-Isoleucine + 0.195193 Potassium + 0.450531 L-Leucine + 0.343161 L-Lysine + 0.153686 L-Methionine + 0.008675 Magnesium + 0.000223 5,10-Methylenetetrahydrofolate + 0.000691 Manganese + 0.0001 Menaquinol 8 + 0.001831 NAD+ + 0.000447 NADP+ + 0.185265 L-Phenylalanine + 0.221055 L-Proline + 0.000223 Pyridoxal 5'-phosphate + 0.000223 Riboflavin C17H20N4O6 + 0.215792 L-Serine + 0.004338 Sulfate + 0.000223 5,6,7,8-Tetrahydrofolate + 0.000223 Thiamine diphosphate + 0.253687 L-Threonine + 0.056843 L-Tryptophan + 0.137896 L-Tyrosine + 0.1 Undecaprenyl-diphospho-N-acetylmuramoyl-(N-acetylglucosamine)-L-ala-D-glu-meso-2,6-diaminopimeloyl-D-ala-D-ala + 0.144104 UTP + 0.423162 L-Valine + 0.000341 Zinc → 53.95 ADP + 53.95 H+ + 53.9457 Phosphate + 0.773903 Diphosphate  (cytosol)

6. Catalase  periplasm
   2 Hydrogen peroxide → 2 H2O + O2  (periplasm)

7. Cysteine lyase (nadph)
   L-Cysteine + H+ + NADPH → L-Alanine + Hydrogen sulfide + NADP+  (cytosol)
   Genes: IEIDKBMP_03327

8. Dihydromonapterin reductase
   Dihydromonapterin + H+ + NADH → NAD+ + Tetrahydromonapterin  (cytosol)
   Genes: IEIDKBMP_05124

9. Aldose 1 epimerase
   D-Galactose ⇌ Alpha D galactose  (cytosol)

10. Galactokinase
   Alpha D galactose + ATP → ADP + Alpha-D-Galactose 1-phosphate + H+  (cytosol)
   Genes: IEIDKBMP_03231

11. Glutamine synthetase
   ATP + L-Glutamate + Ammonia → ADP + L-Glutamine + Phosphate  (cytosol)
   Genes: IEIDKBMP_02106

12. Glycine oxidase
   Glycine + H2O + O2 → Glyoxylate + Hydrogen peroxide + H+ + Ammonia  (cytosol)
   Genes: IEIDKBMP_02597

13. NADH peroxidase, EC 1.11.1.1
   Hydrogen peroxide + H+ + NADH → 2 H2O + NAD+  (cytosol)
   Genes: IEIDKBMP_04407 or IEIDKBMP_04596 or IEIDKBMP_04870

14. NADH oxidase, EC 1.6.3.1, 1.6.3.3
   H+ + NADH + O2 → Hydrogen peroxide + NAD+  (cytosol)
   Genes: IEIDKBMP_02372 or IEIDKBMP_04596

15. L-phenylalanine oxidoreductase (decarboxylating)
   O2 + L-Phenylalanine → CO2 + H2O + 2 Phenylacetamide  (cytosol)

16. Phosphonate hydrogenase (periplasm)
   H2O + Phosphonate → Hydrogen + Phosphate  (periplasm)
   Genes: IEIDKBMP_01139

17. Tryptophan synthase
   C'-(3-Indolyl)-glycerol 3-phosphate → Glyceraldehyde 3-phosphate + Indole  (cytosol)
   Genes: IEIDKBMP_02833

18. Tryptophan synthase
   Indole + L-Serine ⇌ H2O + L-Tryptophan  (cytosol)
   Genes: IEIDKBMP_02833

19. Aromatic amino acid aminotransferase tyrosine
   Indolepyruvate + L-Tyrosine ⇌ 3-(4-Hydroxyphenyl)pyruvate + L-Tryptophan  (cytosol)

20. Urease
   H2O + Urea → CO2 + 2 Ammonia  (cytosol)
   Genes: IEIDKBMP_01659 and IEIDKBMP_01661 and IEIDKBMP_01663 and IEIDKBMP_01664

21. 2-aceto-2-hydroxybutanoate synthase
   2-(alpha-Hydroxyethyl)thiamine diphosphate + 2-Oxobutanoate → (S)-2-Aceto-2-hydroxybutanoate + H+ + Thiamine diphosphate  (cytosol)
   Genes: IEIDKBMP_02040

22. Pyruvate acetaldehydetransferase (decarboxylating)
   2 H+ + Pyruvate + Thiamine diphosphate → 2-(alpha-Hydroxyethyl)thiamine diphosphate + CO2  (cytosol)
   Genes: IEIDKBMP_02040

23. Acetolactate synthase
   2-(alpha-Hydroxyethyl)thiamine diphosphate + Pyruvate → (S)-2-Acetolactate + H+ + Thiamine diphosphate  (cytosol)
   Genes: IEIDKBMP_02040

24. Phosphoadenylyl selenate reductase  glutaredoxin
   3'-Phosphoadenylylselenate + Glutaredoxin (reduced) → Glutaredoxin (oxidized) + 2 H+ + Adenosine 3',5'-bisphosphate + Selenite  (cytosol)
   Genes: IEIDKBMP_05016

25. Glutaredoxin reductase, EC 1.8.4.2
   Glutaredoxin (oxidized) + 2 Reduced glutathione → Glutaredoxin (reduced) + Oxidized glutathione  (cytosol)
   Genes: IEIDKBMP_04850 or IEIDKBMP_05016